One subsystem of Model Exported from COBRA Toolbox (hongzhonglu/yeast_GEM_multi_omics_analysis), a genome-scale metabolic model of Saccharomyces cerevisiae S288C: 7 reactions and 3 genes.

reaction | equation | compartment | EC | gene rule | PMID
bicarbonate formation | carbon dioxide + H2O <-> bicarbonate + H+ | cytoplasm | - | - | -
bicarbonate formation | carbon dioxide + H2O <-> bicarbonate + H+ | cytoplasm | - | - | -
bicarbonate formation | carbon dioxide + H2O <-> bicarbonate + H+ | cytoplasm | - | NCE103 [YNL036W] | -
bicarbonate formation | carbon dioxide + H2O <-> bicarbonate + H+ | cytoplasm | - | - | -
nitric oxide, NADH2:oxygen oxidoreductase | NADH + 2 oxygen + 2 nitric oxide -> H+ + NAD + 2 nitrate | cytoplasm | - | YHB1 [YGR234W] | -
nitric oxide, NADPH2:oxygen oxidoreductase | NADPH + 2 oxygen + 2 nitric oxide -> H+ + NADP(+) + 2 nitrate | cytoplasm | - | YHB1 [YGR234W] | -
ethylnitronate:oxygen 2-oxidoreductase (nitrite-forming) | FMNH2 + oxygen + Ethylnitronate <-> acetaldehyde + FMN + 2 H+ + H2O + Nitrite | cytoplasm | - | YJR149W | -

Subsystem: Nitrogen metabolism